1871012.0 (lanl/friendlyNets): Glycine, serine and threonine metabolism
Organism: Mobilibacterium timonense
20 reactions and 22 genes.
The model file names no subsystems; reactions are grouped by the subsystem or pathway that their identifiers have in BiGG, VMH, KEGG or MetaCyc, so a group may be only a fragment of its pathway.

reaction | equation | compartment | EC | gene rule | PMID
rxn00337_c0: ATP:L-aspartate 4-phosphotransferase | ATP + L-Aspartate <=> 4-Phospho-L-aspartate + ADP | cytosol | 2.7.2.4 | MBM6990607.1 | -
rxn01643_c0: L-Aspartate-4-semialdehyde:NADP+ oxidoreductase (phosphorylating) | NADPH + H+ + 4-Phospho-L-aspartate => NADP + Phosphate + L-Aspartate4-semialdehyde | cytosol | 1.2.1.11 | MBM6990606.1 | -
rxn01301_c0: L-Homoserine:NAD+ oxidoreductase | L-Homoserine + NAD <=> L-Aspartate4-semialdehyde + NADH + H+ | cytosol | 1.1.1.3 | MBM6990608.1 | -
rxn01302_c0: L-Homoserine:NADP+ oxidoreductase | NADP + L-Homoserine <=> NADPH + H+ + L-Aspartate4-semialdehyde | cytosol | 1.1.1.3 | MBM6990608.1 | -
rxn01102_c0: ATP:(R)-glycerate 3-phosphotransferase | Glycerate + ATP => 3-Phosphoglycerate + ADP + H+ | cytosol | 2.7.1.31 | MBM6989973.1 | -
rxn01101_c0: 3-Phospho-D-glycerate:NAD+ 2-oxidoreductase | NAD + 3-Phosphoglycerate <=> 3-Phosphonooxypyruvate + NADH + H+ | cytosol | 1.1.1.95 | MBM6990146.1 or MBM6991285.1 | -
rxn02914_c0: 3-Phosphoserine:2-oxoglutarate aminotransferase | 2-Oxoglutarate + phosphoserine <=> L-Glutamate + 3-Phosphonooxypyruvate | cytosol | 2.6.1.52 | MBM6991284.1 | -
rxn01300_c0: ATP:L-homoserine O-phosphotransferase | ATP + L-Homoserine => O-Phospho-L-homoserine + ADP + H+ | cytosol | 2.7.1.39 | MBM6989914.1 | -
rxn01069_c0: O-phospho-L-homoserine phosphate-lyase (adding water;L-threonine-forming) | H2O + O-Phospho-L-homoserine => Phosphate + L-Threonine | cytosol | 4.2.3.1, 4.2.99.2 | MBM6990609.1 | -
rxn00737_c0: L-threonine ammonia-lyase (2-oxobutanoate-forming) | L-Threonine => 2-Oxobutyrate + NH3 | cytosol | 4.3.1.19 | MBM6991126.1 | -
rxn00541_c0: L-threonine acetaldehyde-lyase (glycine-forming) | L-Threonine <=> Glycine + Acetaldehyde | cytosol | 4.1.2.5 | MBM6990478.1 | -
rxn00692_c0: 5,10-Methylenetetrahydrofolate:glycine hydroxymethyltransferase | H2O + Glycine + 5-10-Methylenetetrahydrofolate <=> Tetrahydrofolate + L-Serine | cytosol | 2.1.2.1 | MBM6991246.1 | -
rxn00165_c0: L-serine ammonia-lyase | L-Serine => Pyruvate + NH3 | cytosol | 4.2.1.13, 4.3.1.17, 4.3.1.19 | MBM6991126.1 or (MBM6989928.1 and MBM6989929.1) | -
rxn06600_c0: S-aminomethyldihydrolipoylprotein:(6S)-tetrahydrofolate aminomethyltransferase (ammonia-forming) | Tetrahydrofolate + S-Aminomethyldihydrolipoylprotein => NH3 + 5-10-Methylenetetrahydrofolate + Dihydrolipolprotein | cytosol | 2.1.2.10 | MBM6991580.1 and MBM6991581.1 | -
rxn06493_c0: dihydrolipoylprotein:NAD+ oxidoreductase | Dihydrolipolprotein + NAD <=> Lipoylprotein + NADH + H+ | cytosol | 1.8.1.4 | MBM6991576.1 | -
rxn06377_c0: glycine:lipoylprotein oxidoreductase (decarboxylating and acceptor-aminomethylating) | Glycine + H+ + Lipoylprotein => S-Aminomethyldihydrolipoylprotein + CO2 | cytosol | 1.4.4.2 | MBM6991579.1 or MBM6991578.1 | -
rxn04142_c0: L-Allothreonine acetaldehyde-lyase | L-Allothreonine <=> Glycine + Acetaldehyde | cytosol | 4.1.2.48, 4.1.2.49, 4.1.2.5 | MBM6990478.1 | -
rxn00599_c0: Succinyl-CoA:glycine C-succinyl-transferase(decarboxylating) | Glycine + H+ + Succinyl-CoA => CoA + CO2 + 5-Aminolevulinate | cytosol | 2.3.1.37 | - | -
rxn00420_c0: O-phospho-L-serine phosphohydrolase | phosphoserine + H2O => Phosphate + L-Serine | cytosol | 3.1.3.3 | MBM6989914.1 | -
rxn10770_c0: choline dehydrogenase | Choline + NAD <=> Betaine aldehyde + NADH + H+ | cytosol | 1.1.1.1 | MBM6991593.1 or MBM6991108.1 or MBM6991592.1 | -